Streptococcus_thermophilus_LMG18311_basic (SystemsBioinformatics/pub-data): genome-scale metabolic model of Streptococcus thermophilus
File Streptococcus_thermophilus_LMG18311_basic.xml in the GitHub repository SystemsBioinformatics/pub-data.
Streptococcus_thermophilus_LMG18311.xml converted from the original Simpheny simulation into SBML Level 3 FBC version 2 using CBMPy (http://cbmpy.sourceforge.net). Please contact a team member for more information: http://teusinkbruggemanlab.nl/team/

The model has 560 reactions, 599 metabolites and 0 genes. Metabolites by compartment: cytosol 474, extra_organism 125.
The model file names no subsystems; reactions are grouped by the subsystem or pathway that their identifiers have in BiGG, VMH, KEGG or MetaCyc, so a group may be only a fragment of its pathway.

Subsystems (reactions, genes):
- Reactions with no subsystem: 103, 0
- Transport: 62, 0
- Nucleotide Salvage Pathway: 59, 0
- Exchange and demand reactions: 47, 0
- Cofactor and Prosthetic Group Biosynthesis: 28, 0
- Purine and Pyrimidine Biosynthesis: 19, 0
- tRNA charging: 18, 0
- Alternate Carbon Metabolism: 18, 0
- Cell Envelope Biosynthesis: 18, 0
- Valine, leucine, and isoleucine metabolism: 15, 0
- Transport, extracellular: 14, 0
- Arginine and proline metabolism: 14, 0
- Glycolysis / Gluconeogenesis: 13, 0
- Threonine and Lysine Metabolism: 12, 0
- Tyrosine, Tryptophan, and Phenylalanine Metabolism: 10, 0
- Folate Metabolism: 8, 0
- Methionine Metabolism: 6, 0
- Pentose phosphate pathway: 5, 0
- Alanine and Aspartate Metabolism: 5, 0
- Amino Acid Metabolism: 5, 0
- Glycine and Serine Metabolism: 5, 0
- Transport, Vacuolar: 5, 0
- Pyruvate metabolism: 4, 0
- Peptidoglycan Metabolism: 4, 0
- Cysteine Metabolism: 4, 0
- Amino acids and related molecules: 3, 0
- Sterol Biosynthesis: 3, 0
- Citric Acid Cycle: 3, 0
- Nucleotide interconversion: 3, 0
- Purine synthesis: 3, 0
- Histidine metabolism: 2, 0
- Methionine and cysteine metabolism: 2, 0
- Galactose metabolism: 2, 0
- Anaplerotic Reactions: 2, 0
- Glutamate metabolism: 2, 0
- Nucleotide Metabolism: 2, 0
- Thiamine metabolism: 2, 0
- Biomass and maintenance functions: 1, 0
- Lipids: 1, 0
- Glyoxylate Metabolism: 1, 0
- Tetrahydrobiopterin: 1, 0
- Tetrahydramethanopterin Biosynthesis: 1, 0
- Glycerophospholipid metabolism: 1, 0
- Folate biosynthesis: 1, 0
- Nicotinate and nicotinamide metabolism: 1, 0
- Pyrimidine metabolism: 1, 0
- Vitamins and Cofactor Biosynthesis: 1, 0
- Lipopolysaccharide Biosynthesis / Recycling: 1, 0
- ATP-driven transport: 1, 0
- COA SYNTHESIS: 1, 0
- Citrate cycle (TCA cycle): 1, 0
- Cholesterol metabolism: 1, 0
- Purine metabolism: 1, 0
- NAD Metabolism: 1, 0
- Carbohydrates and related molecules: 1, 0
- PEP-dependent transporter: 1, 0
- Nitrogen metabolism: 1, 0
- Transport, Inner Membrane: 1, 0
- Phenylalanine, tyrosine and tryptophan biosynthesis: 1, 0
- Membrane Lipid Metabolism: 1, 0
- Oxidative Phosphorylation: 1, 0
- Methylglyoxal Metabolism: 1, 0
- Glutathione metabolism: 1, 0
- Nucleotides and nucleic acids: 1, 0
- Respiration: 1, 0
- Butanoate metabolism: 1, 0
- Carbohydrate Metabolism: 1, 0

Biomass reaction biomass equation STU specific: 3.2e-05 DNA of S thermophilus + 2.4e-05 1 lysyl phosphatidyl glycerol lactis specific + 0.000172 diglucosyl 1 2 diacylglycerol + 0.248041 Polysaccharide units Lactis specific + 2.3e-05 monoglucosyl 1 2 diacylglycerol + 0.12447 peptidoglycan + 1e-05 FAD + 0.000107 Phospatidylglycerol Lactis specific + 18.15 ATP + 0.00018 Coenzyme A + 1e-05 5 6 7 8 Tetrahydrofolate + 0.002674 RNA biosynthesis lactis + 0.000148 Lipoteichoic acid n16 with 0 38 ala and 062 gal + 0.002332 protein for S thermophilus CNRZ1066 + 0.0018 Nicotinamide adenine dinucleotide + 1.8e-05 Undecaprenyl diphosphate + 0.000241 Cardiolipin lactis specific + 18.15 H2O + 1e-05 Thiamine diphosphate => 18.15 Phosphate + 18.15 ADP + 18.15 H